One subsystem of Path2Models BMID000000141197, a genome-scale metabolic model of Asticcacaulis excentricus (strain ATCC 15261 / DSM 4724 / VKM B-1370 / CB 48): 14 reactions and 20 genes.
The model assigns no subsystems; reactions are grouped by the KEGG pathway of their KEGG reaction, so a group may be only a fragment of its pathway. Arrows are two-way because the pipeline did not curate directions.

reaction | equation | compartment | EC | gene rule | PMID
(S)-3-Hydroxybutanoyl-CoA hydro-lyase | H2O + crotonoyl-CoA(4-) <=> (S)-3-hydroxybutanoyl-CoA(4-) | intracellular | 4.2.1.-, 4.2.1.116, 4.2.1.17, 4.2.1.55 | Astex_1079 or Astex_2034 or MetaCyc_GJ7A_1149_MONOMER or MetaCyc_GJ7A_2054_MONOMER or MetaCyc_GJ7A_2059_MONOMER | -
(S)-3-Hydroxybutanoyl-CoA:NAD+ oxidoreductase | H(+) + NADH(2-) + acetoacetyl-CoA(4-) <=> (S)-3-hydroxybutanoyl-CoA(4-) + NAD(+) | intracellular | 1.1.1.157, 1.1.1.211, 1.1.1.35 | Astex_1079 or Astex_0499 | -
2-oxoadipate dehydrogenase complex | CoA + 2-oxoadipate(2-) + NAD(+) <=> NADH(2-) + CO(2) + glutaryl-CoA(5-) | intracellular | 1.2.1.52, 1.2.4.2, 1.8.1.4, 2.3.1.61 | Astex_0237 | -
Glutaryl-CoA:(acceptor) 2,3-oxidoreductase (decarboxylating) | CO(2) + crotonoyl-CoA(4-) + a reduced electron-transfer flavoprotein <=> Electron-transferring flavoprotein + glutaryl-CoA(5-) | intracellular | 1.3.8.6, 1.3.99.7 | Astex_2048 | -
L-tryptophan:oxygen 2-oxidoreductase (decarboxylating) | dioxygen + L-tryptophan zwitterion <=> CO(2) + H2O + indole-3-acetamide | intracellular | 1.13.12.3 | - | -
Indole-3-acetamide amidohydrolase | H2O + indole-3-acetamide <=> NH4(+) + indole-3-acetate | intracellular | 3.5.1.4 | Astex_2552 or MetaCyc_GJ7A_2587_MONOMER | -
Indole-3-acetaldehyde:NAD+ oxidoreductase | H2O + indole-3-acetaldehyde + NAD(+) <=> 2 H(+) + NADH(2-) + indole-3-acetate | intracellular | 1.2.1.3 | Astex_1745 or Astex_2049 or Astex_2097 | -
3-Indoleacetonitrile aminohydrolase | H(+) + indole-3-acetonitrile + 2 H2O <=> H(+) + NH4(+) + indole-3-acetate | intracellular | 3.5.5.1 | MetaCyc_GJ7A_3307_MONOMER | -
5-Hydroxyindoleacetaldehyde:NAD+ oxidoreductase | 2 H(+) + NADH(2-) + (5-hydroxyindol-3-yl)acetate <=> (5-hydroxyindol-3-yl)acetaldehyde + H2O + NAD(+) | intracellular | 1.2.1.3 | Astex_1745 or Astex_2049 or Astex_2097 | -
5-hydroxyindoleacetaldehyde:oxygen oxidoreductase | H(+) + (5-hydroxyindol-3-yl)acetate + hydrogen peroxide <=> (5-hydroxyindol-3-yl)acetaldehyde + H2O + dioxygen | intracellular | 1.2.3.1 | Astex_1745 or Astex_2049 or Astex_2097 | -
R02670 | 2 H(+) + 2 hydrogen peroxide + 2 superoxide + Cinnavalininate <=> 2 3-hydroxyanthranilate + 4 dioxygen | intracellular | 1.11.1.21, 1.11.1.6 | Astex_0553 or Astex_1090 or Astex_1454 | -
Indole-3-acetamide hydro-lyase | indole-3-acetamide <=> indole-3-acetonitrile + H2O | intracellular | 4.2.1.84 | - | -
Acetyl-CoA:acetyl-CoA C-acetyltransferase | CoA + acetoacetyl-CoA(4-) <=> 2 acetyl-CoA(4-) | intracellular | 2.3.1.16, 2.3.1.9 | Astex_0841 or Astex_1020 or Astex_1078 | -
R04293 | H2O + quinolinate(2-) <=> cis,cis-2-amino-3-(3-oxoprop-1-enyl)but-2-enedioate | intracellular | - | - | -

Genes: Astex_1079, Astex_0499, Astex_2034, MetaCyc_GJ7A_1149_MONOMER, MetaCyc_GJ7A_2054_MONOMER, MetaCyc_GJ7A_2059_MONOMER, Astex_0841, Astex_1020, Astex_1078, Astex_2048, Astex_0553, Astex_1090, Astex_1454, Astex_0237, Astex_1745, Astex_2049, Astex_2097, Astex_2552, MetaCyc_GJ7A_2587_MONOMER, MetaCyc_GJ7A_3307_MONOMER

Subsystem: Tryptophan metabolism